ecMouseGEM (ecModels, model): Eicosanoid metabolism (part 1 of 2)
Organism: an organism that the file does not name
301 reactions and 40 genes.

- 20-OH-LTB4 + O2 → 20-COOH-LTB4 + H+ + H2O in the endoplasmic reticulum. MA-R08561, no gene assigned.
- 20-OH-LTB4 + NADPH + 1.5 O2 → 20-COOH-LTB4 + 2 H2O + NADP+ in the endoplasmic reticulum. Cytochrome P450 Leukotriene B4, no gene assigned.
- 10,11-dihydro-12-epi-LTB4 + H+ + NADPH + O2 → 20-OH-10,11-dihydro-LTB4 + H2O + NADP+ in the cytosol. Leukotriene-B4 20-Monooxygenase (EC 1.14.13.30), no gene assigned.
- 3 arachidonate + 5 H+ + 5 O2- → 3 9-peroxy-(5Z,7E,11Z,14Z)-eicosatetraenoate + 4 H2O in the cytosol. RE3449C, no gene assigned.
- 3 arachidonate + 5 H+ + 5 O2- → 3 12-peroxy-(5Z,8Z,10E,14Z)-eicosatetraenoate + 4 H2O in the cytosol. RE3452C, no gene assigned.
- 4 arachidonate + 5 O2 → 4 8-peroxy-(5Z,9E,11Z,14Z)-eicosatetraenoate + 2 H2O in the cytosol. RE3455C, no gene assigned.
- 3 arachidonate + 5 H+ + 5 O2- → 3 11-peroxy-(5Z,8Z,12E,14Z)-eicosatetraenoate + 4 H2O in the cytosol. RE3458C, no gene assigned.
- arachidonate + O2 + 6.0386e-06 prot_O70582 → 12(R)-HPETE in the cytosol. (No1), encoded by Alox12b.
- arachidonate [endoplasmic reticulum] + H+ [endoplasmic reticulum] + NADPH [endoplasmic reticulum] + O2 [endoplasmic reticulum] + 0.00010808 prot_P33267 [cytosol] → 12-hydroxy-arachidonate [endoplasmic reticulum] + H2O [endoplasmic reticulum] + NADP+ [endoplasmic reticulum]. (No1), encoded by Cyp2f2.
- arachidonate [endoplasmic reticulum] + H+ [endoplasmic reticulum] + NADPH [endoplasmic reticulum] + O2 [endoplasmic reticulum] + 0.00010808 prot_Q9EP75 [cytosol] → 18-hydroxy-arachidonate [endoplasmic reticulum] + H2O [endoplasmic reticulum] + NADP+ [endoplasmic reticulum]. (No1), encoded by Cyp4f14.
- arachidonate [endoplasmic reticulum] + H+ [endoplasmic reticulum] + NADPH [endoplasmic reticulum] + O2 [endoplasmic reticulum] + 0.00010808 prot_Q9EP75 [cytosol] → 10-HETE [endoplasmic reticulum] + H2O [endoplasmic reticulum] + NADP+ [endoplasmic reticulum]. (No1), encoded by Cyp4f14.
- arachidonate + H+ + NADPH + 2 O2 → pmet_MA-R08557 in the cytosol. (arm), encoded by Ptgs1 or Ptgs2.
- 0.041646 prot_P22437 + pmet_MA-R08557 → H2O + NADP+ + prostaglandin H2 in the cytosol. (No1), encoded by Ptgs1.
- 0.041646 prot_Q05769 + pmet_MA-R08557 → H2O + NADP+ + prostaglandin H2 in the cytosol. (No2), encoded by Ptgs2.
- arachidonate + H+ + NADPH + 2 O2 → pmet_MA-R08558 in the endoplasmic reticulum. (arm), encoded by Ptgs1 or Ptgs2.
- 0.041646 prot_P22437 [cytosol] + pmet_MA-R08558 [endoplasmic reticulum] → H2O [endoplasmic reticulum] + NADP+ [endoplasmic reticulum] + prostaglandin H2 [endoplasmic reticulum]. (No1), encoded by Ptgs1.
- prostaglandin H2 → pmet_MA-R08559_REV in the endoplasmic reticulum. (reversible) (arm), encoded by Hpgds or Ptgds.
- 0.00010522 prot_Q9JHF7 [cytosol] + pmet_MA-R08559_REV [endoplasmic reticulum] → prostaglandin D2 [endoplasmic reticulum]. (reversible) (No1), encoded by Hpgds.
- 2 H+ + prostaglandin D2 → H2O + 9-deoxy-delta12-PGD2 in the endoplasmic reticulum. RE3535R (EC 1.13.11.34), no gene assigned.
- H2O + 9-deoxy-delta12-PGD2 → 2 H+ + prostaglandin D2 in the endoplasmic reticulum. RE3535R (reversible) (EC 1.13.11.34), no gene assigned.
- prostaglandin D2 → pmet_MA-R08559 in the endoplasmic reticulum. (arm), encoded by Hpgds or Ptgds.
- 1.2151e-07 prot_Q9JHF7 [cytosol] + pmet_MA-R08559 [endoplasmic reticulum] → prostaglandin H2 [endoplasmic reticulum]. (No1), encoded by Hpgds.
- prostaglandin H2 → pmet_MA-R08560_REV in the endoplasmic reticulum. (reversible) (arm), encoded by Ptges or Ptges2 or Ptges3-ps.
- 5.5556e-06 prot_Q9JM51 [cytosol] + pmet_MA-R08560_REV [endoplasmic reticulum] → prostaglandin E2 [endoplasmic reticulum]. (reversible) (No1), encoded by Ptges.
- prostaglandin E2 → pmet_MA-R08560 in the endoplasmic reticulum. (arm), encoded by Ptges or Ptges2 or Ptges3-ps.
- 1.2151e-07 prot_Q9JM51 [cytosol] + pmet_MA-R08560 [endoplasmic reticulum] → prostaglandin H2 [endoplasmic reticulum]. (No1), encoded by Ptges.
- 3.7037e-06 prot_Q8BWM0 [cytosol] + pmet_MA-R08560 [endoplasmic reticulum] → prostaglandin H2 [endoplasmic reticulum]. (No2), encoded by Ptges2.
- 5.5556e-06 prot_Q8BWM0 [cytosol] + pmet_MA-R08560_REV [endoplasmic reticulum] → prostaglandin E2 [endoplasmic reticulum]. (reversible) (No2), encoded by Ptges2.
- pmet_MA-R08559 [endoplasmic reticulum] + 0.0002924 prot_O09114 [cytosol] → prostaglandin H2 [endoplasmic reticulum]. (No2), encoded by Ptgds.
- GSH + 9-deoxy-delta12-PGD2 → pmet_MA-R03941 in the endoplasmic reticulum. Glutathione Transferase (arm), encoded by Mgst1 or Mgst2 or Mgst3.
- 2.0276e-07 prot_Q91VS7 [cytosol] + pmet_MA-R03941 [endoplasmic reticulum] → S-(9-deoxy-delta12-PGD2)-glutathione [endoplasmic reticulum]. Glutathione Transferase (No1), encoded by Mgst1.
- S-(9-deoxy-delta12-PGD2)-glutathione → pmet_MA-R03941_REV in the endoplasmic reticulum. Glutathione Transferase (reversible) (arm), encoded by Mgst1 or Mgst2 or Mgst3.
- 1.2151e-07 prot_Q91VS7 [cytosol] + pmet_MA-R03941_REV [endoplasmic reticulum] → GSH [endoplasmic reticulum] + 9-deoxy-delta12-PGD2 [endoplasmic reticulum]. Glutathione Transferase (reversible) (No1), encoded by Mgst1.
- GSH [endoplasmic reticulum] + leukotriene A4 [endoplasmic reticulum] + 3.4294e-06 prot_Q60860 [cytosol] → leukotriene C4 [endoplasmic reticulum]. (No1), encoded by Ltc4s.
- H2O + leukotriene C4 → pmet_MA-R08548 in the endoplasmic reticulum. (arm), encoded by Ggt1 or Ggt5 or Ggt6 or Ggt7.
- 2.2222e-07 prot_Q60928 [cytosol] + pmet_MA-R08548 [endoplasmic reticulum] → glutamate [endoplasmic reticulum] + LTD4 [endoplasmic reticulum]. (No1), encoded by Ggt1.
- glutamate + LTD4 → pmet_MA-R08548_REV in the endoplasmic reticulum. (reversible) (arm), encoded by Ggt1 or Ggt5 or Ggt6 or Ggt7.
- 2.2222e-07 prot_Q60928 [cytosol] + pmet_MA-R08548_REV [endoplasmic reticulum] → H2O [endoplasmic reticulum] + leukotriene C4 [endoplasmic reticulum]. (reversible) (No1), encoded by Ggt1.
- 2.2222e-07 prot_Q9Z2A9 [cytosol] + pmet_MA-R08548_REV [endoplasmic reticulum] → H2O [endoplasmic reticulum] + leukotriene C4 [endoplasmic reticulum]. (reversible) (No2), encoded by Ggt5.
- 2.2222e-07 prot_Q6PDE7 [cytosol] + pmet_MA-R08548_REV [endoplasmic reticulum] → H2O [endoplasmic reticulum] + leukotriene C4 [endoplasmic reticulum]. (reversible) (No3), encoded by Ggt6.
- 2.2222e-07 prot_Q99JP7 [cytosol] + pmet_MA-R08548_REV [endoplasmic reticulum] → H2O [endoplasmic reticulum] + leukotriene C4 [endoplasmic reticulum]. (reversible) (No4), encoded by Ggt7.
- 2.2222e-07 prot_Q9Z2A9 [cytosol] + pmet_MA-R08548 [endoplasmic reticulum] → glutamate [endoplasmic reticulum] + LTD4 [endoplasmic reticulum]. (No2), encoded by Ggt5.
- 2.2222e-07 prot_Q6PDE7 [cytosol] + pmet_MA-R08548 [endoplasmic reticulum] → glutamate [endoplasmic reticulum] + LTD4 [endoplasmic reticulum]. (No3), encoded by Ggt6.
- 2.2222e-07 prot_Q99JP7 [cytosol] + pmet_MA-R08548 [endoplasmic reticulum] → glutamate [endoplasmic reticulum] + LTD4 [endoplasmic reticulum]. (No4), encoded by Ggt7.
- GSH + prostaglandin J2 → pmet_MA-R03943 in the endoplasmic reticulum. Glutathione Transferase (arm), encoded by Mgst1 or Mgst2 or Mgst3.
- 2.0276e-07 prot_Q91VS7 [cytosol] + pmet_MA-R03943 [endoplasmic reticulum] → S-(PGJ2)-glutathione [endoplasmic reticulum]. Glutathione Transferase (No1), encoded by Mgst1.
- S-(PGJ2)-glutathione → pmet_MA-R03943_REV in the endoplasmic reticulum. Glutathione Transferase (reversible) (arm), encoded by Mgst1 or Mgst2 or Mgst3.
- 1.2151e-07 prot_Q91VS7 [cytosol] + pmet_MA-R03943_REV [endoplasmic reticulum] → GSH [endoplasmic reticulum] + prostaglandin J2 [endoplasmic reticulum]. Glutathione Transferase (reversible) (No1), encoded by Mgst1.
- delta-12-prostaglandin J2 + GSH → pmet_MA-R03961 in the endoplasmic reticulum. Glutathione Transferase (arm), encoded by Mgst1 or Mgst2 or Mgst3.
- 2.0276e-07 prot_Q91VS7 [cytosol] + pmet_MA-R03961 [endoplasmic reticulum] → S-(9-deoxy-delta9,12-PGD2)-glutathione [endoplasmic reticulum]. Glutathione Transferase (No1), encoded by Mgst1.
- S-(9-deoxy-delta9,12-PGD2)-glutathione → pmet_MA-R03961_REV in the endoplasmic reticulum. Glutathione Transferase (reversible) (arm), encoded by Mgst1 or Mgst2 or Mgst3.
- 1.2151e-07 prot_Q91VS7 [cytosol] + pmet_MA-R03961_REV [endoplasmic reticulum] → delta-12-prostaglandin J2 [endoplasmic reticulum] + GSH [endoplasmic reticulum]. Glutathione Transferase (reversible) (No1), encoded by Mgst1.
- delta-12-prostaglandin J2 → prostaglandin J2 in the endoplasmic reticulum. RE3421R (reversible), no gene assigned.
- prostaglandin J2 → delta-12-prostaglandin J2 in the endoplasmic reticulum. RE3421R, no gene assigned.
- GSH + prostaglandin A2 → pmet_MA-R03973 in the endoplasmic reticulum. Glutathione Transferase (arm), encoded by Mgst1 or Mgst2 or Mgst3.
- 2.0276e-07 prot_Q91VS7 [cytosol] + pmet_MA-R03973 [endoplasmic reticulum] → S-(PGA2)-glutathione [endoplasmic reticulum]. Glutathione Transferase (No1), encoded by Mgst1.
- S-(PGA2)-glutathione → pmet_MA-R03973_REV in the endoplasmic reticulum. Glutathione Transferase (reversible) (arm), encoded by Mgst1 or Mgst2 or Mgst3.
- 1.2151e-07 prot_Q91VS7 [cytosol] + pmet_MA-R03973_REV [endoplasmic reticulum] → GSH [endoplasmic reticulum] + prostaglandin A2 [endoplasmic reticulum]. Glutathione Transferase (reversible) (No1), encoded by Mgst1.
- GSH + prostaglandin A1 → pmet_MA-R03978 in the endoplasmic reticulum. Glutathione Transferase (arm), encoded by Mgst1 or Mgst2 or Mgst3.
- 2.0276e-07 prot_Q91VS7 [cytosol] + pmet_MA-R03978 [endoplasmic reticulum] → S-(PGA1)-glutathione [endoplasmic reticulum]. Glutathione Transferase (No1), encoded by Mgst1.
- S-(PGA1)-glutathione → pmet_MA-R03978_REV in the endoplasmic reticulum. Glutathione Transferase (reversible) (arm), encoded by Mgst1 or Mgst2 or Mgst3.
- 1.2151e-07 prot_Q91VS7 [cytosol] + pmet_MA-R03978_REV [endoplasmic reticulum] → GSH [endoplasmic reticulum] + prostaglandin A1 [endoplasmic reticulum]. Glutathione Transferase (reversible) (No1), encoded by Mgst1.
- 1.2151e-07 prot_A2RST1 [cytosol] + pmet_MA-R03978_REV [endoplasmic reticulum] → GSH [endoplasmic reticulum] + prostaglandin A1 [endoplasmic reticulum]. Glutathione Transferase (reversible) (No2), encoded by Mgst2.
- 0.0011111 prot_Q9CPU4 [cytosol] + pmet_MA-R03978_REV [endoplasmic reticulum] → GSH [endoplasmic reticulum] + prostaglandin A1 [endoplasmic reticulum]. Glutathione Transferase (reversible) (No3), encoded by Mgst3.
- 2.0276e-07 prot_A2RST1 [cytosol] + pmet_MA-R03978 [endoplasmic reticulum] → S-(PGA1)-glutathione [endoplasmic reticulum]. Glutathione Transferase (No2), encoded by Mgst2.
- 6.8033e-07 prot_Q9CPU4 [cytosol] + pmet_MA-R03978 [endoplasmic reticulum] → S-(PGA1)-glutathione [endoplasmic reticulum]. Glutathione Transferase (No3), encoded by Mgst3.
- 1.2151e-07 prot_A2RST1 [cytosol] + pmet_MA-R03973_REV [endoplasmic reticulum] → GSH [endoplasmic reticulum] + prostaglandin A2 [endoplasmic reticulum]. Glutathione Transferase (reversible) (No2), encoded by Mgst2.
- 0.0011111 prot_Q9CPU4 [cytosol] + pmet_MA-R03973_REV [endoplasmic reticulum] → GSH [endoplasmic reticulum] + prostaglandin A2 [endoplasmic reticulum]. Glutathione Transferase (reversible) (No3), encoded by Mgst3.
- 2.0276e-07 prot_A2RST1 [cytosol] + pmet_MA-R03973 [endoplasmic reticulum] → S-(PGA2)-glutathione [endoplasmic reticulum]. Glutathione Transferase (No2), encoded by Mgst2.
- 6.8033e-07 prot_Q9CPU4 [cytosol] + pmet_MA-R03973 [endoplasmic reticulum] → S-(PGA2)-glutathione [endoplasmic reticulum]. Glutathione Transferase (No3), encoded by Mgst3.
- 1.2151e-07 prot_A2RST1 [cytosol] + pmet_MA-R03961_REV [endoplasmic reticulum] → delta-12-prostaglandin J2 [endoplasmic reticulum] + GSH [endoplasmic reticulum]. Glutathione Transferase (reversible) (No2), encoded by Mgst2.
- 0.0011111 prot_Q9CPU4 [cytosol] + pmet_MA-R03961_REV [endoplasmic reticulum] → delta-12-prostaglandin J2 [endoplasmic reticulum] + GSH [endoplasmic reticulum]. Glutathione Transferase (reversible) (No3), encoded by Mgst3.
- 2.0276e-07 prot_A2RST1 [cytosol] + pmet_MA-R03961 [endoplasmic reticulum] → S-(9-deoxy-delta9,12-PGD2)-glutathione [endoplasmic reticulum]. Glutathione Transferase (No2), encoded by Mgst2.
- 6.8033e-07 prot_Q9CPU4 [cytosol] + pmet_MA-R03961 [endoplasmic reticulum] → S-(9-deoxy-delta9,12-PGD2)-glutathione [endoplasmic reticulum]. Glutathione Transferase (No3), encoded by Mgst3.
- 1.2151e-07 prot_A2RST1 [cytosol] + pmet_MA-R03943_REV [endoplasmic reticulum] → GSH [endoplasmic reticulum] + prostaglandin J2 [endoplasmic reticulum]. Glutathione Transferase (reversible) (No2), encoded by Mgst2.
- 0.0011111 prot_Q9CPU4 [cytosol] + pmet_MA-R03943_REV [endoplasmic reticulum] → GSH [endoplasmic reticulum] + prostaglandin J2 [endoplasmic reticulum]. Glutathione Transferase (reversible) (No3), encoded by Mgst3.
- 2.0276e-07 prot_A2RST1 [cytosol] + pmet_MA-R03943 [endoplasmic reticulum] → S-(PGJ2)-glutathione [endoplasmic reticulum]. Glutathione Transferase (No2), encoded by Mgst2.
- 6.8033e-07 prot_Q9CPU4 [cytosol] + pmet_MA-R03943 [endoplasmic reticulum] → S-(PGJ2)-glutathione [endoplasmic reticulum]. Glutathione Transferase (No3), encoded by Mgst3.
- 1.2151e-07 prot_A2RST1 [cytosol] + pmet_MA-R03941_REV [endoplasmic reticulum] → GSH [endoplasmic reticulum] + 9-deoxy-delta12-PGD2 [endoplasmic reticulum]. Glutathione Transferase (reversible) (No2), encoded by Mgst2.
- 0.0011111 prot_Q9CPU4 [cytosol] + pmet_MA-R03941_REV [endoplasmic reticulum] → GSH [endoplasmic reticulum] + 9-deoxy-delta12-PGD2 [endoplasmic reticulum]. Glutathione Transferase (reversible) (No3), encoded by Mgst3.
- 2.0276e-07 prot_A2RST1 [cytosol] + pmet_MA-R03941 [endoplasmic reticulum] → S-(9-deoxy-delta12-PGD2)-glutathione [endoplasmic reticulum]. Glutathione Transferase (No2), encoded by Mgst2.
- 6.8033e-07 prot_Q9CPU4 [cytosol] + pmet_MA-R03941 [endoplasmic reticulum] → S-(9-deoxy-delta12-PGD2)-glutathione [endoplasmic reticulum]. Glutathione Transferase (No3), encoded by Mgst3.
- 0.00010522 prot_O09114 [cytosol] + pmet_MA-R08559_REV [endoplasmic reticulum] → prostaglandin D2 [endoplasmic reticulum]. (reversible) (No2), encoded by Ptgds.
- 0.041646 prot_Q05769 [cytosol] + pmet_MA-R08558 [endoplasmic reticulum] → H2O [endoplasmic reticulum] + NADP+ [endoplasmic reticulum] + prostaglandin H2 [endoplasmic reticulum]. (No2), encoded by Ptgs2.
- O2 [nucleus] + (18R)-HEPE [nucleus] + 2.0276e-05 prot_P48999 [cytosol] → H2O [nucleus] + 5,6-epoxy,(18R)-HEPE [nucleus]. Arachidonate 5-Lipoxygenase (No1), encoded by Alox5.
- H2O + leukotriene C4 → glycine + leukotriene F4 in the cytosol. MA-R08547, no gene assigned.
- glycine + leukotriene F4 → H2O + leukotriene C4 in the cytosol. (reversible), no gene assigned.
- glycine + leukotriene E4 → H2O + LTD4 in the cytosol. (reversible), no gene assigned.
- H2O + LTD4 → glycine + leukotriene E4 in the cytosol. MA-R08552, no gene assigned.
- glutamate + leukotriene E4 → H2O + leukotriene F4 in the cytosol. (reversible), no gene assigned.
- H2O + leukotriene F4 → glutamate + leukotriene E4 in the cytosol. MA-R08549, no gene assigned.
- prostaglandin E2 → H2O + prostaglandin A2 in the mitochondria. RE2078M, no gene assigned.
- H2O + prostaglandin A2 → prostaglandin E2 in the mitochondria. RE2078M (reversible), no gene assigned.
- GSH + prostaglandin A2 → pmet_MA-R03963 in the mitochondria. Glutathione Transferase (arm), encoded by Gstk1 or Gstz1 or Mgst1.
- 2.0276e-07 prot_Q9DCM2 [cytosol] + pmet_MA-R03963 [mitochondria] → S-(PGA2)-glutathione [mitochondria]. Glutathione Transferase (No1), encoded by Gstk1.
- S-(PGA2)-glutathione → pmet_MA-R03963_REV in the mitochondria. Glutathione Transferase (reversible) (arm), encoded by Gstk1 or Gstz1 or Mgst1.
- 1.2151e-07 prot_Q9DCM2 [cytosol] + pmet_MA-R03963_REV [mitochondria] → GSH [mitochondria] + prostaglandin A2 [mitochondria]. Glutathione Transferase (reversible) (No1), encoded by Gstk1.
- GSH + 9-deoxy-delta12-PGD2 → pmet_MA-R03938 in the mitochondria. Glutathione Transferase (arm), encoded by Gstk1 or Gstz1 or Mgst1.
- 2.0276e-07 prot_Q9DCM2 [cytosol] + pmet_MA-R03938 [mitochondria] → S-(9-deoxy-delta12-PGD2)-glutathione [mitochondria]. Glutathione Transferase (No1), encoded by Gstk1.
- S-(9-deoxy-delta12-PGD2)-glutathione → pmet_MA-R03938_REV in the mitochondria. Glutathione Transferase (reversible) (arm), encoded by Gstk1 or Gstz1 or Mgst1.
- 1.2151e-07 prot_Q9DCM2 [cytosol] + pmet_MA-R03938_REV [mitochondria] → GSH [mitochondria] + 9-deoxy-delta12-PGD2 [mitochondria]. Glutathione Transferase (reversible) (No1), encoded by Gstk1.
- GSH + prostaglandin J2 → pmet_MA-R03942 in the mitochondria. Glutathione Transferase (arm), encoded by Gstk1 or Gstz1 or Mgst1.
- 2.0276e-07 prot_Q9DCM2 [cytosol] + pmet_MA-R03942 [mitochondria] → S-(PGJ2)-glutathione [mitochondria]. Glutathione Transferase (No1), encoded by Gstk1.
- S-(PGJ2)-glutathione → pmet_MA-R03942_REV in the mitochondria. Glutathione Transferase (reversible) (arm), encoded by Gstk1 or Gstz1 or Mgst1.
- 1.2151e-07 prot_Q9DCM2 [cytosol] + pmet_MA-R03942_REV [mitochondria] → GSH [mitochondria] + prostaglandin J2 [mitochondria]. Glutathione Transferase (reversible) (No1), encoded by Gstk1.
- GSH + delta-12-prostaglandin J2 → pmet_MA-R03945 in the mitochondria. Glutathione Transferase (arm), encoded by Gstk1 or Gstz1 or Mgst1.
- 2.0276e-07 prot_Q9DCM2 [cytosol] + pmet_MA-R03945 [mitochondria] → S-(9-deoxy-delta9,12-PGD2)-glutathione [mitochondria]. Glutathione Transferase (No1), encoded by Gstk1.
- S-(9-deoxy-delta9,12-PGD2)-glutathione → pmet_MA-R03945_REV in the mitochondria. Glutathione Transferase (reversible) (arm), encoded by Gstk1 or Gstz1 or Mgst1.
- 1.2151e-07 prot_Q9DCM2 [cytosol] + pmet_MA-R03945_REV [mitochondria] → GSH [mitochondria] + delta-12-prostaglandin J2 [mitochondria]. Glutathione Transferase (reversible) (No1), encoded by Gstk1.
- delta-12-prostaglandin J2 → prostaglandin J2 in the mitochondria. RE3421M (reversible) (EC 1.5.1.29), no gene assigned.
- prostaglandin J2 → delta-12-prostaglandin J2 in the mitochondria. RE3421M (EC 1.5.1.29), no gene assigned.
- GSH + prostaglandin A1 → pmet_MA-R03976 in the mitochondria. Glutathione Transferase (arm), encoded by Gstk1 or Gstz1 or Mgst1.
- 2.0276e-07 prot_Q9DCM2 [cytosol] + pmet_MA-R03976 [mitochondria] → S-(PGA1)-glutathione [mitochondria]. Glutathione Transferase (No1), encoded by Gstk1.
- S-(PGA1)-glutathione → pmet_MA-R03976_REV in the mitochondria. Glutathione Transferase (reversible) (arm), encoded by Gstk1 or Gstz1 or Mgst1.
- 1.2151e-07 prot_Q9DCM2 [cytosol] + pmet_MA-R03976_REV [mitochondria] → GSH [mitochondria] + prostaglandin A1 [mitochondria]. Glutathione Transferase (reversible) (No1), encoded by Gstk1.
- 1.2151e-07 prot_Q9WVL0 [cytosol] + pmet_MA-R03976_REV [mitochondria] → GSH [mitochondria] + prostaglandin A1 [mitochondria]. Glutathione Transferase (reversible) (No2), encoded by Gstz1.
- 1.2151e-07 prot_Q91VS7 [cytosol] + pmet_MA-R03976_REV [mitochondria] → GSH [mitochondria] + prostaglandin A1 [mitochondria]. Glutathione Transferase (reversible) (No3), encoded by Mgst1.
- 2.0276e-07 prot_Q9WVL0 [cytosol] + pmet_MA-R03976 [mitochondria] → S-(PGA1)-glutathione [mitochondria]. Glutathione Transferase (No2), encoded by Gstz1.
- 2.0276e-07 prot_Q91VS7 [cytosol] + pmet_MA-R03976 [mitochondria] → S-(PGA1)-glutathione [mitochondria]. Glutathione Transferase (No3), encoded by Mgst1.
- 1.2151e-07 prot_Q9WVL0 [cytosol] + pmet_MA-R03945_REV [mitochondria] → GSH [mitochondria] + delta-12-prostaglandin J2 [mitochondria]. Glutathione Transferase (reversible) (No2), encoded by Gstz1.
- 1.2151e-07 prot_Q91VS7 [cytosol] + pmet_MA-R03945_REV [mitochondria] → GSH [mitochondria] + delta-12-prostaglandin J2 [mitochondria]. Glutathione Transferase (reversible) (No3), encoded by Mgst1.
- 2.0276e-07 prot_Q9WVL0 [cytosol] + pmet_MA-R03945 [mitochondria] → S-(9-deoxy-delta9,12-PGD2)-glutathione [mitochondria]. Glutathione Transferase (No2), encoded by Gstz1.
- 2.0276e-07 prot_Q91VS7 [cytosol] + pmet_MA-R03945 [mitochondria] → S-(9-deoxy-delta9,12-PGD2)-glutathione [mitochondria]. Glutathione Transferase (No3), encoded by Mgst1.
- 1.2151e-07 prot_Q9WVL0 [cytosol] + pmet_MA-R03942_REV [mitochondria] → GSH [mitochondria] + prostaglandin J2 [mitochondria]. Glutathione Transferase (reversible) (No2), encoded by Gstz1.
- 1.2151e-07 prot_Q91VS7 [cytosol] + pmet_MA-R03942_REV [mitochondria] → GSH [mitochondria] + prostaglandin J2 [mitochondria]. Glutathione Transferase (reversible) (No3), encoded by Mgst1.
- 2.0276e-07 prot_Q9WVL0 [cytosol] + pmet_MA-R03942 [mitochondria] → S-(PGJ2)-glutathione [mitochondria]. Glutathione Transferase (No2), encoded by Gstz1.
- 2.0276e-07 prot_Q91VS7 [cytosol] + pmet_MA-R03942 [mitochondria] → S-(PGJ2)-glutathione [mitochondria]. Glutathione Transferase (No3), encoded by Mgst1.
- 1.2151e-07 prot_Q9WVL0 [cytosol] + pmet_MA-R03938_REV [mitochondria] → GSH [mitochondria] + 9-deoxy-delta12-PGD2 [mitochondria]. Glutathione Transferase (reversible) (No2), encoded by Gstz1.
- 1.2151e-07 prot_Q91VS7 [cytosol] + pmet_MA-R03938_REV [mitochondria] → GSH [mitochondria] + 9-deoxy-delta12-PGD2 [mitochondria]. Glutathione Transferase (reversible) (No3), encoded by Mgst1.
- 2.0276e-07 prot_Q9WVL0 [cytosol] + pmet_MA-R03938 [mitochondria] → S-(9-deoxy-delta12-PGD2)-glutathione [mitochondria]. Glutathione Transferase (No2), encoded by Gstz1.
- 2.0276e-07 prot_Q91VS7 [cytosol] + pmet_MA-R03938 [mitochondria] → S-(9-deoxy-delta12-PGD2)-glutathione [mitochondria]. Glutathione Transferase (No3), encoded by Mgst1.
- 1.2151e-07 prot_Q9WVL0 [cytosol] + pmet_MA-R03963_REV [mitochondria] → GSH [mitochondria] + prostaglandin A2 [mitochondria]. Glutathione Transferase (reversible) (No2), encoded by Gstz1.
- 1.2151e-07 prot_Q91VS7 [cytosol] + pmet_MA-R03963_REV [mitochondria] → GSH [mitochondria] + prostaglandin A2 [mitochondria]. Glutathione Transferase (reversible) (No3), encoded by Mgst1.
- 2.0276e-07 prot_Q9WVL0 [cytosol] + pmet_MA-R03963 [mitochondria] → S-(PGA2)-glutathione [mitochondria]. Glutathione Transferase (No2), encoded by Gstz1.
- 2.0276e-07 prot_Q91VS7 [cytosol] + pmet_MA-R03963 [mitochondria] → S-(PGA2)-glutathione [mitochondria]. Glutathione Transferase (No3), encoded by Mgst1.
- 15(S)-HPETE → 15(S)-HEPE + H2O in the cytosol. RE3490C (EC 3.1.2.2), no gene assigned.
- 15(S)-HEPE + H2O → 15(S)-HPETE in the cytosol. RE3490C (reversible) (EC 3.1.2.2), no gene assigned.
- prostaglandin H1 → prostaglandin E1 in the nucleus. Prostaglandin-E Synthase (EC 5.3.99.3), encoded by Ptges3-ps.
- prostaglandin E1 → prostaglandin H1 in the nucleus. Prostaglandin-E Synthase (reversible) (EC 5.3.99.3), encoded by Ptges3-ps.
- H2O + thromboxane A2 → thromboxane B2 in the cytosol. Formation of Thromboxane B2, no gene assigned.
- thromboxane B2 → H2O + thromboxane A2 in the cytosol. Formation of Thromboxane B2 (reversible), no gene assigned.
- (13E)-11alpha-hydroxy-9,15-dioxoprost-13-enoate + H+ + NADPH → pmet_MA-R08546 in the cytosol. (arm), encoded by Cbr1 or Cbr3 or Dhrs4.
- 1.5518e-06 prot_P48758 + pmet_MA-R08546 → NADP+ + prostaglandin E1 in the cytosol. (No1), encoded by Cbr1.
- NADP+ + prostaglandin E1 → pmet_MA-R08546_REV in the cytosol. (reversible) (arm), encoded by Cbr1 or Cbr3 or Dhrs4.
- 1.1292e-06 prot_P48758 + pmet_MA-R08546_REV → (13E)-11alpha-hydroxy-9,15-dioxoprost-13-enoate + H+ + NADPH in the cytosol. (reversible) (No1), encoded by Cbr1.
- 1.1292e-06 prot_Q8K354 + pmet_MA-R08546_REV → (13E)-11alpha-hydroxy-9,15-dioxoprost-13-enoate + H+ + NADPH in the cytosol. (reversible) (No2), encoded by Cbr3.
- 1.1292e-06 prot_Q99LB2 + pmet_MA-R08546_REV → (13E)-11alpha-hydroxy-9,15-dioxoprost-13-enoate + H+ + NADPH in the cytosol. (reversible) (No3), encoded by Dhrs4.
- 1.5518e-06 prot_Q8K354 + pmet_MA-R08546 → NADP+ + prostaglandin E1 in the cytosol. (No2), encoded by Cbr3.
- 1.5518e-06 prot_Q99LB2 + pmet_MA-R08546 → NADP+ + prostaglandin E1 in the cytosol. (No3), encoded by Dhrs4.
- O2 + 2-arachidonoylglycerol → pmet_MA-R03006 in the endoplasmic reticulum. Prostaglandin-Endoperoxide Synthase (arm), encoded by Ptgs1 or Ptgs2.
- 0.041646 prot_P22437 [cytosol] + pmet_MA-R03006 [endoplasmic reticulum] → 12-hydroperoxyeicosatetraenoate-glyceryl-ester [endoplasmic reticulum]. Prostaglandin-Endoperoxide Synthase (No1), encoded by Ptgs1.
- 0.041646 prot_Q05769 [cytosol] + pmet_MA-R03006 [endoplasmic reticulum] → 12-hydroperoxyeicosatetraenoate-glyceryl-ester [endoplasmic reticulum]. Prostaglandin-Endoperoxide Synthase (No2), encoded by Ptgs2.
- H2O [Golgi apparatus] + 1-lyso-2-arachidonoyl-phosphatidate [Golgi apparatus] + 7.8468e-07 prot_Q99JY8 [cytosol] → Pi [Golgi apparatus] + 2-arachidonoylglycerol [Golgi apparatus]. Phosphatidate Phosphatase (No1), encoded by Plpp3.
- Pi [Golgi apparatus] + 2-arachidonoylglycerol [Golgi apparatus] + 7.8468e-07 prot_Q99JY8 [cytosol] → H2O [Golgi apparatus] + 1-lyso-2-arachidonoyl-phosphatidate [Golgi apparatus]. Phosphatidate Phosphatase (reversible) (No1), encoded by Plpp3.
- H2O [endoplasmic reticulum] + 1-lyso-2-arachidonoyl-phosphatidate [endoplasmic reticulum] + 7.8468e-07 prot_Q99JY8 [cytosol] → Pi [endoplasmic reticulum] + 2-arachidonoylglycerol [endoplasmic reticulum]. Phosphatidate Phosphatase (No1), encoded by Plpp3.
- Pi [endoplasmic reticulum] + 2-arachidonoylglycerol [endoplasmic reticulum] + 7.8468e-07 prot_Q99JY8 [cytosol] → H2O [endoplasmic reticulum] + 1-lyso-2-arachidonoyl-phosphatidate [endoplasmic reticulum]. Phosphatidate Phosphatase (reversible) (No1), encoded by Plpp3.
- 6,7-dihydro-5-oxo-12-epi-LTB4 + ATP + CoA → pmet_MA-R03801 in the mitochondria. Long-Chain-Fatty-Acid- Coenzyme A Ligase (arm), encoded by Acsl1 or Acsl3 or Acsl4 or Acsl5 or Acsl6.
- 4.6296e-05 prot_P41216 [cytosol] + pmet_MA-R03801 [mitochondria] → 5-oxo-12(R)-hydroxy-eicosa-(8E,10E,14Z)-trienoyl-CoA [mitochondria] + AMP [mitochondria] + PPi [mitochondria]. Long-Chain-Fatty-Acid- Coenzyme A Ligase (No1), encoded by Acsl1.
- 5-oxo-12(R)-hydroxy-eicosa-(8E,10E,14Z)-trienoyl-CoA + AMP + PPi → pmet_MA-R03801_REV in the mitochondria. Long-Chain-Fatty-Acid- Coenzyme A Ligase (reversible) (arm), encoded by Acsl1 or Acsl3 or Acsl4 or Acsl5 or Acsl6.
- 4.6296e-05 prot_P41216 [cytosol] + pmet_MA-R03801_REV [mitochondria] → 6,7-dihydro-5-oxo-12-epi-LTB4 [mitochondria] + ATP [mitochondria] + CoA [mitochondria]. Long-Chain-Fatty-Acid- Coenzyme A Ligase (reversible) (No1), encoded by Acsl1.
- 4.6296e-05 prot_Q9CZW4 [cytosol] + pmet_MA-R03801_REV [mitochondria] → 6,7-dihydro-5-oxo-12-epi-LTB4 [mitochondria] + ATP [mitochondria] + CoA [mitochondria]. Long-Chain-Fatty-Acid- Coenzyme A Ligase (reversible) (No2), encoded by Acsl3.
- 4.6296e-05 prot_Q9QUJ7 [cytosol] + pmet_MA-R03801_REV [mitochondria] → 6,7-dihydro-5-oxo-12-epi-LTB4 [mitochondria] + ATP [mitochondria] + CoA [mitochondria]. Long-Chain-Fatty-Acid- Coenzyme A Ligase (reversible) (No3), encoded by Acsl4.
- 4.6296e-05 prot_Q8JZR0 [cytosol] + pmet_MA-R03801_REV [mitochondria] → 6,7-dihydro-5-oxo-12-epi-LTB4 [mitochondria] + ATP [mitochondria] + CoA [mitochondria]. Long-Chain-Fatty-Acid- Coenzyme A Ligase (reversible) (No4), encoded by Acsl5.
- 4.6296e-05 prot_Q91WC3 [cytosol] + pmet_MA-R03801_REV [mitochondria] → 6,7-dihydro-5-oxo-12-epi-LTB4 [mitochondria] + ATP [mitochondria] + CoA [mitochondria]. Long-Chain-Fatty-Acid- Coenzyme A Ligase (reversible) (No5), encoded by Acsl6.
- 4.6296e-05 prot_Q9CZW4 [cytosol] + pmet_MA-R03801 [mitochondria] → 5-oxo-12(R)-hydroxy-eicosa-(8E,10E,14Z)-trienoyl-CoA [mitochondria] + AMP [mitochondria] + PPi [mitochondria]. Long-Chain-Fatty-Acid- Coenzyme A Ligase (No2), encoded by Acsl3.
- 4.6296e-05 prot_Q9QUJ7 [cytosol] + pmet_MA-R03801 [mitochondria] → 5-oxo-12(R)-hydroxy-eicosa-(8E,10E,14Z)-trienoyl-CoA [mitochondria] + AMP [mitochondria] + PPi [mitochondria]. Long-Chain-Fatty-Acid- Coenzyme A Ligase (No3), encoded by Acsl4.
- 4.6296e-05 prot_Q8JZR0 [cytosol] + pmet_MA-R03801 [mitochondria] → 5-oxo-12(R)-hydroxy-eicosa-(8E,10E,14Z)-trienoyl-CoA [mitochondria] + AMP [mitochondria] + PPi [mitochondria]. Long-Chain-Fatty-Acid- Coenzyme A Ligase (No4), encoded by Acsl5.
- 4.6296e-05 prot_Q91WC3 [cytosol] + pmet_MA-R03801 [mitochondria] → 5-oxo-12(R)-hydroxy-eicosa-(8E,10E,14Z)-trienoyl-CoA [mitochondria] + AMP [mitochondria] + PPi [mitochondria]. Long-Chain-Fatty-Acid- Coenzyme A Ligase (No5), encoded by Acsl6.
- 6,7-dihydro-5-oxo-12-epi-LTB4 + ATP + CoA → pmet_MA-R03803 in the endoplasmic reticulum. Long-Chain-Fatty-Acid- Coenzyme A Ligase (arm), encoded by Acsl1 or Acsl3 or Acsl4 or Acsl5 or Acsl6 or Slc27a2.
- 4.6296e-05 prot_P41216 [cytosol] + pmet_MA-R03803 [endoplasmic reticulum] → 5-oxo-12(R)-hydroxy-eicosa-(8E,10E,14Z)-trienoyl-CoA [endoplasmic reticulum] + AMP [endoplasmic reticulum] + PPi [endoplasmic reticulum]. Long-Chain-Fatty-Acid- Coenzyme A Ligase (No1), encoded by Acsl1.